Cardiolipin Biosynthesis CL(10:0/12:0/i-20:0/a-21:0) (SMP0176936, PW178628)

Organism: Homo sapiens
Category: Metabolite Pathway / Metabolic

Summary
Cardiolipin (CL) is an important component of the inner mitochondrial membrane where it constitutes about 20% of the total lipid composition. It is essential for the optimal function of numerous enzymes that are involved in mitochondrial energy metabolism (Wikipedia). Cardiolipin biosynthesis occurs mainly in the mitochondria, but there also exists an alternative synthesis route for CDP-diacylglycerol that takes place in the endoplasmic reticulum. This second route may supplement this pathway. All membrane-localized enzymes are coloured dark green in the image. First, dihydroxyacetone phosphate (or glycerone phosphate) from glycolysis is used by the cytosolic enzyme glycerol-3-phosphate dehydrogenase [NAD(+)] to synthesize sn-glycerol 3-phosphate. Second, the mitochondrial outer membrane enzyme glycerol-3-phosphate acyltransferase esterifies an acyl-group to the sn-1 position of sn-glycerol 3-phosphate to form 1-acyl-sn-glycerol 3-phosphate (lysophosphatidic acid or LPA). Third, the enzyme 1-acyl-sn-glycerol-3-phosphate acyltransferase converts LPA into phosphatidic acid (PA or 1,2-diacyl-sn-glycerol 3-phosphate) by esterifying an acyl-group to the sn-2 position of the glycerol backbone. PA is then transferred to the inner mitochondrial membrane to continue cardiolipin synthesis. Fourth, magnesium-dependent phosphatidate cytidylyltransferase catalyzes the conversion of PA into CDP-diacylglycerol. Fifth, CDP-diacylglycerol--glycerol-3-phosphate 3-phosphatidyltransferase synthesizes phosphatidylglycerophosphate (PGP). Sixth, phosphatidylglycerophosphatase and protein-tyrosine phosphatase dephosphorylates PGP to form phosphatidylglycerol (PG). Last, cardiolipin synthase catalyzes the synthesis of cardiolipin by transferring a phosphatidyl group from a second CDP-diacylglycerol to PG. It requires a divalent metal cation cofactor.

Reactions among these elements
1. Dihydroxyacetone phosphate + NADH => Glycerol 3-phosphate + NAD; enzyme: Glycerol-3-phosphate dehydrogenase [NAD(+)], cytoplasmic (GPD1)
2. Decanoyl-CoA + Glycerol 3-phosphate => Coenzyme A + LysoPA(10:0/0:0); enzyme: Glycerol-3-phosphate acyltransferase (GPAM), glycerol-3-phosphate acyltransferase
3. LysoPA(10:0/0:0) + Lauroyl-CoA => Coenzyme A + PA(10:0/12:0); enzyme: 1-Acyl-sn-glycerol-3-phosphate acyltransferase epsilon

Proteins
Glycerol-3-phosphate dehydrogenase [NAD(+)], cytoplasmic (GPD1, P21695); 1-Acyl-sn-glycerol-3-phosphate acyltransferase epsilon (AGPAT5, Q9NUQ2); Phosphatidate cytidylyltransferase 2 (CDS2, O95674); CDP-diacylglycerol--glycerol-3-phosphate 3-phosphatidyltransferase, mitochondrial (PGS1, Q32NB8); Phosphatidylglycerophosphatase and protein-tyrosine phosphatase 1 (PTPMT1, Q8WUK0); Cardiolipin synthase (CRLS1, Q9UJA2); Glycerol-3-phosphate acyltransferase

Genes in the diagram
GPAM

Metabolites
CDP-DG(10:0/12:0); CDP-DG(i-20:0/a-21:0); Coenzyme A; Cytidine monophosphate; Cytidine triphosphate; Decanoyl-CoA; Dihydroxyacetone phosphate; Glycerol 3-phosphate; Hydrogen Ion; Lauroyl-CoA; LysoPA(10:0/0:0); NAD; NADH; PA(10:0/12:0); PG(16:0/16:0); PGP(10:0/12:0); Phosphate; Pyrophosphate; Water

References
PMID 16678169, PMID 21173190, PMID 22409430, PMID 16460752, PMID 24549054, PMID 7772607, PMID 14702039, PMID 17974005